Pathway: Biosynthesis of cofactors - Algihabitans albus (part 2 of 2)
KEGG pathway aalu01240
Organism: Algihabitans albus (Prokaryotes > Bacteria > Alphaproteobacteria > Algihabitans)
Projected from a reference pathway through KEGG orthologs, so not all of it need apply to this organism.
Only part of this genome's gene assignments is listed here.

Pimeloyl-ACP biosynthesis, BioC-BioH pathway, malonyl-ACP => pimeloyl-ACP (module M00572, partly present)
3. 3-Ketoglutaryl-[acp] methyl ester => 3-Hydroxyglutaryl-[acp] methyl ester. 3-Ketoglutaryl-[acp] methyl ester + NADPH + H+ <=> 3-Hydroxyglutaryl-[acp] methyl ester + NADP+ (R10116, EC 1.1.1.100). Catalysed by 3-oxoacyl-[acyl-carrier protein] reductase: fabG (ABWI00_01685), ABWI00_03165, ABWI00_07755, ABWI00_14685, ABWI00_20025.
4. 3-Hydroxyglutaryl-[acp] methyl ester => Enoylglutaryl-[acp] methyl ester. 3-Hydroxyglutaryl-[acp] methyl ester <=> Enoylglutaryl-[acp] methyl ester + H2O (R10117, EC 4.2.1.59). Catalysed by 3-hydroxyacyl-[acyl-carrier-protein] dehydratase: fabZ (ABWI00_06570).
5. Enoylglutaryl-[acp] methyl ester => Glutaryl-[acp] methyl ester. Enoylglutaryl-[acp] methyl ester + NADPH + H+ <=> Glutaryl-[acp] methyl ester + NADP+ (R10118, EC 1.3.1.10). Catalysed by enoyl-[acyl-carrier protein] reductase I: fabI (ABWI00_11685), fabI (ABWI00_14670), ABWI00_17255.
6. Glutaryl-[acp] methyl ester => 3-Ketopimeloyl-[acp] methyl ester. Glutaryl-[acp] methyl ester + Malonyl-[acyl-carrier protein] <=> 3-Ketopimeloyl-[acp] methyl ester + CO2 + Acyl-carrier protein (R10119, EC 2.3.1.179, 2.3.1.41). Catalysed by 3-oxoacyl-[acyl-carrier-protein] synthase I: fabB; 3-oxoacyl-[acyl-carrier-protein] synthase II: fabF.
7. 3-Ketopimeloyl-[acp] methyl ester => 3-Hydroxypimeloyl-[acp] methyl ester. 3-Ketopimeloyl-[acp] methyl ester + NADPH + H+ <=> 3-Hydroxypimeloyl-[acp] methyl ester + NADP+ (R10120, EC 1.1.1.100). Catalysed by 3-oxoacyl-[acyl-carrier protein] reductase: fabG, ABWI00_03165, ABWI00_07755, ABWI00_14685, ABWI00_20025.
8. 3-Hydroxypimeloyl-[acp] methyl ester => Enoylpimeloyl-[acp] methyl ester. 3-Hydroxypimeloyl-[acp] methyl ester <=> Enoylpimeloyl-[acp] methyl ester + H2O (R10121, EC 4.2.1.59). Catalysed by 3-hydroxyacyl-[acyl-carrier-protein] dehydratase: fabZ.
9. Enoylpimeloyl-[acp] methyl ester => Pimeloyl-[acyl-carrier protein] methyl ester. Enoylpimeloyl-[acp] methyl ester + NADPH + H+ <=> Pimeloyl-[acyl-carrier protein] methyl ester + NADP+ (R10122, EC 1.3.1.10). Catalysed by enoyl-[acyl-carrier protein] reductase I: fabI, ABWI00_17255.
10. Pimeloyl-[acyl-carrier protein] methyl ester => Pimeloyl-[acyl-carrier protein]. Reaction R09725.

Ubiquinone biosynthesis, prokaryotes, chorismate (+ polyprenyl-PP) => ubiquinol (module M00117, partly present)
1. Chorismate <=> 4-Hydroxybenzoate. Reaction R01302.
2. 4-Hydroxybenzoate + all-trans-Polyprenyl diphosphate => 4-Hydroxy-3-polyprenylbenzoate. all-trans-Polyprenyl diphosphate + 4-Hydroxybenzoate <=> 4-Hydroxy-3-polyprenylbenzoate + Diphosphate (R05000, EC 2.5.1.39). Catalysed by 4-hydroxybenzoate polyprenyltransferase: ubiA (ABWI00_14530).
3. 4-Hydroxy-3-polyprenylbenzoate => 2-Polyprenylphenol. 2-Polyprenylphenol + CO2 <=> 4-Hydroxy-3-polyprenylbenzoate (R04985, EC 4.1.1.98). Catalysed by 4-hydroxy-3-polyprenylbenzoate decarboxylase: ABWI00_14495; flavin prenyltransferase: ABWI00_12390.
4. 2-Polyprenylphenol => 2-Polyprenyl-6-hydroxyphenol. Reaction R08768.
5. 2-Polyprenyl-6-hydroxyphenol => 2-Polyprenyl-6-methoxyphenol. 2-Polyprenyl-6-hydroxyphenol + S-Adenosyl-L-methionine <=> 2-Polyprenyl-6-methoxyphenol + S-Adenosyl-L-homocysteine (R08769, EC 2.1.1.222). Catalysed by 2-polyprenyl-6-hydroxyphenyl methylase / 3-demethylubiquinone-9 3-methyltransferase: ubiG (ABWI00_20175).
6. 2-Polyprenyl-6-methoxyphenol => 2-Methoxy-6-all-trans-polyprenyl-1,4-benzoquinol. 2-Polyprenyl-6-methoxyphenol + Oxygen <=> 2-Methoxy-6-all-trans-polyprenyl-1,4-benzoquinol + H2O (R12658, EC 1.14.13.-). Catalysed by 2-octaprenyl-6-methoxyphenol hydroxylase: ABWI00_18330.
7. 2-Methoxy-6-all-trans-polyprenyl-1,4-benzoquinol => 5-Methoxy-2-methyl-3-(all-trans-polyprenyl)benzene-1,4-diol. S-Adenosyl-L-methionine + 2-Methoxy-6-all-trans-polyprenyl-1,4-benzoquinol <=> S-Adenosyl-L-homocysteine + 5-Methoxy-2-methyl-3-(all-trans-polyprenyl)benzene-1,4-diol (R09737, EC 2.1.1.201). Catalysed by demethylmenaquinone methyltransferase / 2-methoxy-6-polyprenyl-1,4-benzoquinol methylase: ABWI00_17180.
8. 5-Methoxy-2-methyl-3-(all-trans-polyprenyl)benzene-1,4-diol => 3-Demethylubiquinol. 5-Methoxy-2-methyl-3-(all-trans-polyprenyl)benzene-1,4-diol + Reduced acceptor + Oxygen <=> 3-Demethylubiquinol + Acceptor + H2O (R12067, EC 1.14.99.60). Catalysed by 3-demethoxyubiquinol 3-hydroxylase: ABWI00_18495.
9. 3-Demethylubiquinol => Ubiquinol. S-Adenosyl-L-methionine + 3-Demethylubiquinol <=> S-Adenosyl-L-homocysteine + Ubiquinol (R12657, EC 2.1.1.64). Catalysed by 2-polyprenyl-6-hydroxyphenyl methylase / 3-demethylubiquinone-9 3-methyltransferase: ubiG.

De novo pyrimidine biosynthesis, glutamine (+ PRPP) => UMP (module M00051, partly present)
1. L-Glutamine => Carbamoyl phosphate. 2 ATP + L-Glutamine + HCO3- + H2O <=> 2 ADP + Orthophosphate + L-Glutamate + Carbamoyl phosphate (R00575, EC 6.3.5.5). Catalysed by carbamoyl-phosphate synthase large subunit: carB (ABWI00_00780); carbamoyl-phosphate synthase small subunit: carA (ABWI00_13095).
2. Carbamoyl phosphate => N-Carbamoyl-L-aspartate. Carbamoyl phosphate + L-Aspartate <=> Orthophosphate + N-Carbamoyl-L-aspartate (R01397, EC 2.1.3.2). Catalysed by aspartate carbamoyltransferase catalytic subunit: ABWI00_09905.
3. N-Carbamoyl-L-aspartate => (S)-Dihydroorotate. (S)-Dihydroorotate + H2O <=> N-Carbamoyl-L-aspartate (R01993, EC 3.5.2.3). Catalysed by dihydroorotase: pyrC (ABWI00_06375), pyrC (ABWI00_09910), ABWI00_10505.
4. (S)-Dihydroorotate => Orotate. (S)-Dihydroorotate + Quinone <=> Orotate + Hydroquinone (R01868, EC 1.3.5.2). Catalysed by dihydroorotate dehydrogenase: ABWI00_17995.
5. Orotate + 5-Phospho-alpha-D-ribose 1-diphosphate => Orotidine 5'-phosphate. Orotidine 5'-phosphate + Diphosphate <=> Orotate + 5-Phospho-alpha-D-ribose 1-diphosphate (R01870, EC 2.4.2.10). Catalysed by orotate phosphoribosyltransferase: ABWI00_00890.
6. Orotidine 5'-phosphate => UMP. Orotidine 5'-phosphate <=> UMP + CO2 (R00965, EC 4.1.1.23). Catalysed by orotidine-5'-phosphate decarboxylase: pyrF (ABWI00_15835).

Thiamine biosynthesis, prokaryotes, AIR (+ DXP/glycine) => TMP/TPP (module M00895, partly present)
1. Sulfur-carrier protein => Adenylyl-[sulfur-carrier protein]. Reaction R07459.
2. Adenylyl-[sulfur-carrier protein] => Thiocarboxy-[sulfur-carrier protein]. Reaction R07461.
3. New starting compound: Glycine => Iminoglycine. Glycine + Oxygen <=> Iminoglycine + Hydrogen peroxide (R07463, EC 1.4.3.19). Catalysed by glycine oxidase: thiO (ABWI00_02465).
4. 1-Deoxy-D-xylulose 5-phosphate + Iminoglycine + Thiocarboxy-[sulfur-carrier protein] => 2-[(2R,5Z)-2-Carboxy-4-methylthiazol-5(2H)-ylidene]ethyl phosphate. 1-Deoxy-D-xylulose 5-phosphate + Iminoglycine + Thiocarboxy-[sulfur-carrier protein] <=> 2-[(2R,5Z)-2-Carboxy-4-methylthiazol-5(2H)-ylidene]ethyl phosphate + Sulfur-carrier protein + 2 H2O (R10247, EC 2.8.1.10). Catalysed by thiazole synthase: ABWI00_02475.
5. 2-[(2R,5Z)-2-Carboxy-4-methylthiazol-5(2H)-ylidene]ethyl phosphate => 2-(2-Carboxy-4-methylthiazol-5-yl)ethyl phosphate. Reaction R09977.
6. New starting compound: Aminoimidazole ribotide => 4-Amino-2-methyl-5-(phosphooxymethyl)pyrimidine. Aminoimidazole ribotide + S-Adenosyl-L-methionine <=> 4-Amino-2-methyl-5-(phosphooxymethyl)pyrimidine + 5'-Deoxyadenosine + L-Methionine + Formate + CO (R03472, EC 4.1.99.17). Catalysed by phosphomethylpyrimidine synthase: thiC (ABWI00_05550).
7. 4-Amino-2-methyl-5-(phosphooxymethyl)pyrimidine => 4-Amino-5-hydroxymethyl-2-methylpyrimidine diphosphate. ATP + 4-Amino-2-methyl-5-(phosphooxymethyl)pyrimidine <=> ADP + 4-Amino-5-hydroxymethyl-2-methylpyrimidine diphosphate (R04509, EC 2.7.4.7). Catalysed by hydroxymethylpyrimidine/phosphomethylpyrimidine kinase: thiD (ABWI00_11075).
8. 4-Amino-5-hydroxymethyl-2-methylpyrimidine diphosphate + 2-(2-Carboxy-4-methylthiazol-5-yl)ethyl phosphate => Thiamin monophosphate. 4-Amino-5-hydroxymethyl-2-methylpyrimidine diphosphate + 2-(2-Carboxy-4-methylthiazol-5-yl)ethyl phosphate <=> Thiamin monophosphate + Diphosphate + CO2 (R10712, EC 2.5.1.3). Catalysed by thiamine-phosphate pyrophosphorylase: thiE (ABWI00_00875), ABWI00_02480, ABWI00_11220.
9. Thiamin monophosphate => Thiamin diphosphate. ATP + Thiamin monophosphate <=> ADP + Thiamin diphosphate (R00617, EC 2.7.4.16). Catalysed by thiamine-monophosphate kinase: thiL (ABWI00_05100).

Pantothenate biosynthesis, valine/L-aspartate => pantothenate (module M00119, partly present)
1. L-Valine <=> 3-Methyl-2-oxobutanoic acid. L-Valine + 2-Oxoglutarate <=> 3-Methyl-2-oxobutanoic acid + L-Glutamate (R01214, EC 2.6.1.42). Catalysed by branched-chain amino acid aminotransferase: ABWI00_17980, ABWI00_20575.
2. 3-Methyl-2-oxobutanoic acid => 2-Dehydropantoate. 5,10-Methylenetetrahydrofolate + 3-Methyl-2-oxobutanoic acid + H2O <=> Tetrahydrofolate + 2-Dehydropantoate (R01226, EC 2.1.2.11). Catalysed by 3-methyl-2-oxobutanoate hydroxymethyltransferase: panB (ABWI00_12775), panB (ABWI00_17600).
3. 2-Dehydropantoate => (R)-Pantoate. (R)-Pantoate + NADP+ <=> 2-Dehydropantoate + NADPH + H+ (R02472, EC 1.1.1.169). Catalysed by 2-dehydropantoate 2-reductase: ABWI00_08925, ABWI00_12905, ABWI00_20380.
4. New starting compound: L-Aspartate => beta-Alanine. Reaction R00489.
5. (R)-Pantoate + beta-Alanine => Pantothenate. ATP + (R)-Pantoate + beta-Alanine <=> AMP + Diphosphate + Pantothenate (R02473, EC 6.3.2.1). Catalysed by pantoate--beta-alanine ligase: panC (ABWI00_17605).

Further reactions
* Demethylmenaquinol => Menaquinol. Demethylmenaquinol + S-Adenosyl-L-methionine <=> Menaquinol + S-Adenosyl-L-homocysteine (R09736, EC 2.1.1.163). Catalysed by demethylmenaquinone methyltransferase / 2-methoxy-6-polyprenyl-1,4-benzoquinol methylase: ABWI00_17180.
* Coproporphyrin III => Fe-coproporphyrin III. Fe-coproporphyrin III + 2 H+ <=> Coproporphyrin III + Fe2+ (R11329, EC 4.99.1.9). Catalysed by protoporphyrin/coproporphyrin ferrochelatase: hemH.
* L-Tryptophan => L-Formylkynurenine. L-Tryptophan + Oxygen <=> L-Formylkynurenine (R00678, EC 1.13.11.11). Catalysed by tryptophan 2,3-dioxygenase: ABWI00_02430.
* Nicotinate D-ribonucleotide => Deamino-NAD+. ATP + Nicotinate D-ribonucleotide <=> Diphosphate + Deamino-NAD+ (R03005, EC 2.7.7.18). Catalysed by nicotinate-nucleotide adenylyltransferase: ABWI00_15340.
* Deamino-NAD+ => NAD+. ATP + Deamino-NAD+ + Ammonia <=> AMP + Diphosphate + NAD+ (R00189, EC 6.3.1.5). Catalysed by NAD+ synthase: ABWI00_16465.
* D-Mannose 1-phosphate => GDP-mannose. GTP + D-Mannose 1-phosphate <=> Diphosphate + GDP-mannose (R00885, EC 2.7.7.13). Catalysed by mannose-1-phosphate guanylyltransferase: ABWI00_09720.
* Glycine => 5-Aminolevulinate. Succinyl-CoA + Glycine <=> 5-Aminolevulinate + CoA + CO2 (R00830, EC 2.3.1.37). Catalysed by 5-aminolevulinate synthase: hemA (ABWI00_14950), hemA (ABWI00_15625).
* 7,8-Dihydroneopterin => 6-(Hydroxymethyl)-7,8-dihydropterin. 7,8-Dihydroneopterin <=> Glycolaldehyde + 6-(Hydroxymethyl)-7,8-dihydropterin (R03504, EC 4.1.2.25). Catalysed by 7,8-dihydroneopterin aldolase/epimerase/oxygenase: ABWI00_20495, ABWI00_20500.
* 6-(Hydroxymethyl)-7,8-dihydropterin => Dihydropteroate. 6-(Hydroxymethyl)-7,8-dihydropterin + 4-Aminobenzoate <=> Dihydropteroate + H2O (R03066, EC 2.5.1.15). Catalysed by dihydropteroate synthase: folP (ABWI00_11085).
* 6-Hydroxymethyl-7,8-dihydropterin diphosphate => Dihydropteroate. 6-Hydroxymethyl-7,8-dihydropterin diphosphate + 4-Aminobenzoate <=> Diphosphate + Dihydropteroate (R03067, EC 2.5.1.15). Catalysed by dihydropteroate synthase: folP.
* Dihydropteroate => Dihydrofolate. ATP + Dihydropteroate + L-Glutamate <=> ADP + Orthophosphate + Dihydrofolate (R02237, EC 6.3.2.12, 6.3.2.17). Catalysed by dihydrofolate synthase / folylpolyglutamate synthase: ABWI00_15795.
* D-Glucose 1-phosphate => UDP-glucose. UTP + D-Glucose 1-phosphate <=> Diphosphate + UDP-glucose (R00289, EC 2.7.7.9). Catalysed by UTP--glucose-1-phosphate uridylyltransferase: galU (ABWI00_01265).
* UDP-glucose => UDP-glucuronate. UDP-glucose + H2O + 2 NAD+ <=> UDP-glucuronate + 2 NADH + 2 H+ (R00286, EC 1.1.1.22). Catalysed by UDPglucose 6-dehydrogenase: ABWI00_01260, ABWI00_20010.
* L-Gulonate => L-Gulono-1,4-lactone. L-Gulono-1,4-lactone + H2O <=> L-Gulonate (R02933, EC 3.1.1.17). Catalysed by gluconolactonase: ABWI00_07960.
* 2-Oxo-3-hydroxy-4-phosphobutanoate <=> O-Phospho-4-hydroxy-L-threonine. O-Phospho-4-hydroxy-L-threonine + 2-Oxoglutarate <=> 2-Oxo-3-hydroxy-4-phosphobutanoate + L-Glutamate (R05085, EC 2.6.1.52). Catalysed by phosphoserine aminotransferase: ABWI00_11035.
* 3-Amino-2-oxopropyl phosphate => Pyridoxine phosphate. 3-Amino-2-oxopropyl phosphate + 1-Deoxy-D-xylulose 5-phosphate <=> Pyridoxine phosphate + Orthophosphate + 2 H2O (R05838, EC 2.6.99.2). Catalysed by pyridoxine 5-phosphate synthase: ABWI00_03295.
* Pyridoxine phosphate => Pyridoxal phosphate. Pyridoxine phosphate + Oxygen <=> Hydrogen peroxide + Pyridoxal phosphate (R00278, EC 1.4.3.5). Catalysed by pyridoxamine 5'-phosphate oxidase: pdxH (ABWI00_11660), ABWI00_21285.
* Thiamin monophosphate => Thiamine. Thiamin monophosphate + H2O <=> Thiamine + Orthophosphate (R02135, EC 3.1.3.1). Catalysed by alkaline phosphatase: ABWI00_07595.
* Pimeloyl-[acyl-carrier protein] => 8-Amino-7-oxononanoate. Pimeloyl-[acyl-carrier protein] + L-Alanine <=> 8-Amino-7-oxononanoate + Acyl-carrier protein + CO2 (R10124, EC 2.3.1.47). Catalysed by 8-amino-7-oxononanoate synthase: ABWI00_08165.
* Pimeloyl-CoA => 8-Amino-7-oxononanoate. Pimeloyl-CoA + L-Alanine <=> 8-Amino-7-oxononanoate + CoA + CO2 (R03210, EC 2.3.1.47). Catalysed by 8-amino-7-oxononanoate synthase: ABWI00_08165.
* 3-Aminopropanal => beta-Alanine. 3-Aminopropanal + NAD+ + H2O <=> beta-Alanine + NADH + H+ (R00904, EC 1.2.1.3). Catalysed by aldehyde dehydrogenase (NAD+): ABWI00_07320, ABWI00_14020.
* 7,8-Dihydroneopterin 3'-triphosphate => 7,8-Dihydroneopterin. 7,8-Dihydroneopterin 3'-triphosphate + 3 H2O <=> 7,8-Dihydroneopterin + 3 Orthophosphate (R04620, EC 3.1.3.1). Catalysed by alkaline phosphatase: ABWI00_07595.
* Phylloquinone => Phylloquinol. Phylloquinone + NADH + H+ <=> Phylloquinol + NAD+ (R03816, EC 1.6.5.2). Catalysed by NAD(P)H dehydrogenase (quinone): ABWI00_04705; NAD(P)H dehydrogenase (quinone): ABWI00_05720, wrbA (ABWI00_21310).
* Heme => Heme O. Heme + H2O + trans,trans-Farnesyl diphosphate <=> Heme O + Diphosphate (R07411, EC 2.5.1.141). Catalysed by heme o synthase: ABWI00_17700.
* Heme O => Heme A. Heme O + H2O + 2 Acceptor <=> Heme A + 2 Reduced acceptor (R07412, EC 1.17.99.9). Catalysed by heme a synthase: ABWI00_17895.
* GTP => 7,8-Dihydroneopterin 3'-triphosphate. GTP + H2O <=> 7,8-Dihydroneopterin 3'-triphosphate + Formate (R00424, EC 3.5.4.16). Catalysed by GTP cyclohydrolase IA: folE (ABWI00_03040), folE (ABWI00_18125).
* 4-Methyl-5-(2-phosphooxyethyl)thiazole + 4-Amino-5-hydroxymethyl-2-methylpyrimidine diphosphate => Thiamin monophosphate. 4-Amino-5-hydroxymethyl-2-methylpyrimidine diphosphate + 4-Methyl-5-(2-phosphooxyethyl)thiazole <=> Diphosphate + Thiamin monophosphate (R03223, EC 2.5.1.3). Catalysed by thiamine-phosphate pyrophosphorylase: thiE, ABWI00_02480, ABWI00_11220.
* Menaquinone => Menaquinol. Menaquinone + H+ + NADH <=> Menaquinol + NAD+ (R02964, EC 1.6.5.2). Catalysed by NAD(P)H dehydrogenase (quinone): ABWI00_04705; NAD(P)H dehydrogenase (quinone): ABWI00_05720, wrbA.
* NAD+ => NADP+. ATP + NAD+ <=> ADP + NADP+ (R00104, EC 2.7.1.23). Catalysed by NAD+ kinase: ABWI00_00985.
* Tetrahydrofolate <=> THF-L-glutamate. ATP + Tetrahydrofolate + L-Glutamate <=> ADP + Orthophosphate + THF-L-glutamate (R00942, EC 6.3.2.17). Catalysed by dihydrofolate synthase / folylpolyglutamate synthase: ABWI00_15795.
* UDP-glucuronate <=> UDP-D-galacturonate (R01385, EC 5.1.3.6). Catalysed by UDP-glucuronate 4-epimerase: ABWI00_12500.
* Thiamine => 5-(2-Hydroxyethyl)-4-methylthiazole + 4-Amino-5-hydroxymethyl-2-methylpyrimidine. Thiamine + H2O <=> 4-Amino-5-hydroxymethyl-2-methylpyrimidine + 5-(2-Hydroxyethyl)-4-methylthiazole + H+ (R02133, EC 3.5.99.2). Catalysed by thiaminase (transcriptional activator TenA): ABWI00_12650, tenA (ABWI00_17480).
* 4-Amino-5-hydroxymethyl-2-methylpyrimidine => 4-Amino-2-methyl-5-(phosphooxymethyl)pyrimidine. ATP + 4-Amino-5-hydroxymethyl-2-methylpyrimidine <=> ADP + 4-Amino-2-methyl-5-(phosphooxymethyl)pyrimidine (R03471, EC 2.7.1.49). Catalysed by hydroxymethylpyrimidine/phosphomethylpyrimidine kinase: thiD.
* 5-(2-Hydroxyethyl)-4-methylthiazole => 4-Methyl-5-(2-phosphooxyethyl)thiazole. ATP + 5-(2-Hydroxyethyl)-4-methylthiazole <=> ADP + 4-Methyl-5-(2-phosphooxyethyl)thiazole (R04448, EC 2.7.1.50). Catalysed by hydroxyethylthiazole kinase: thiM (ABWI00_00880).
* Enzyme N6-(dihydrolipoyl)lysine <=> Enzyme N6-(lipoyl)lysine. Enzyme N6-(dihydrolipoyl)lysine + NAD+ <=> Enzyme N6-(lipoyl)lysine + NADH + H+ (R07618, EC 1.8.1.4). Catalysed by dihydrolipoyl dehydrogenase: lpdA (ABWI00_04870), lpdA (ABWI00_17425).
* Pyridoxal <=> Pyridoxal phosphate. ATP + Pyridoxal <=> ADP + Pyridoxal phosphate (R00174, EC 2.7.1.35). Catalysed by pyridoxine kinase: pdxY (ABWI00_15875).
* L-Methionine => S-Adenosyl-L-methionine. Orthophosphate + Diphosphate + S-Adenosyl-L-methionine <=> ATP + L-Methionine + H2O (R00177, EC 2.5.1.6). Catalysed by S-adenosylmethionine synthetase: ABWI00_07445, metK (ABWI00_17310).
* Nicotinamide => Nicotinate. Nicotinamide + H2O <=> Nicotinate + Ammonia (R01268, EC 3.5.1.19). Catalysed by nicotinamidase/pyrazinamidase: pncA (ABWI00_09095).
* Nicotinate => Nicotinate D-ribonucleotide. Nicotinate D-ribonucleotide + Diphosphate + ADP + Orthophosphate <=> Nicotinate + 5-Phospho-alpha-D-ribose 1-diphosphate + ATP + H2O + H+ (R01724, EC 6.3.4.21). Catalysed by nicotinate phosphoribosyltransferase: ABWI00_16475.
* Cob(I)alamin => Cobamide coenzyme. ATP + Cob(I)alamin <=> Triphosphate + Cobamide coenzyme (R01492, EC 2.5.1.17). Catalysed by cob(I)alamin adenosyltransferase: ABWI00_14705; cob(I)alamin adenosyltransferase: cobO.
* Pyridoxine <=> Pyridoxine phosphate. ATP + Pyridoxine <=> ADP + Pyridoxine phosphate (R01909, EC 2.7.1.35). Catalysed by pyridoxine kinase: pdxY.
* 3-(4-Hydroxyphenyl)pyruvate => Homogentisate. 3-(4-Hydroxyphenyl)pyruvate + Oxygen <=> Homogentisate + CO2 (R02521, EC 1.13.11.27). Catalysed by 4-hydroxyphenylpyruvate dioxygenase: hppD (ABWI00_13635).
* L-Cysteine => [Enzyme]-S-sulfanylcysteine. [Enzyme]-cysteine + L-Cysteine <=> [Enzyme]-S-sulfanylcysteine + L-Alanine (R07460, EC 2.8.1.7). Catalysed by cysteine desulfurase: ABWI00_17465, ABWI00_17470.
* Octanoic acid => [Lipoyl-carrier protein E2]-N6-octanoyl-L-lysine. ATP + Octanoic acid + Lipoyl-carrier protein E2 <=> [Lipoyl-carrier protein E2]-N6-octanoyl-L-lysine + AMP + Diphosphate (R12429, EC 6.3.1.20). Catalysed by lipoate---protein ligase: ABWI00_10575.
* THF-polyglutamate <=> THF-polyglutamate. ATP + THF-polyglutamate(n) + L-Glutamate <=> ADP + Orthophosphate + THF-polyglutamate(n+1) (R04241, EC 6.3.2.17). Catalysed by dihydrofolate synthase / folylpolyglutamate synthase: ABWI00_15795.

Other genes on the map
* folK (ABWI00_03275): (GenBank) 2-amino-4-hydroxy-6-hydroxymethyldihydropteridine diphosphokinase [K00950; EC 2.7.6.3]

Modules complete in this genome
* Adenine ribonucleotide biosynthesis, IMP => ADP,ATP (M00049)
* Pyrimidine ribonucleotide biosynthesis, UMP => UDP/UTP,CDP/CTP (M00052)
* C1-unit interconversion, prokaryotes (M00140)
* Glutathione biosynthesis, glutamate => glutathione (M00118)
* Coenzyme A biosynthesis, pantothenate => CoA (M00120)
* Lipoic acid biosynthesis, plants and bacteria, octanoyl-ACP => dihydrolipoyl-E2/H (M00881)
* Molybdenum cofactor biosynthesis, GTP => molybdenum cofactor (M00880)
* Cobalamin biosynthesis, aerobic, uroporphyrinogen III => precorrin 2 => cobyrinate a,c-diamide (M00925)
